183670.0 (lanl/friendlyNets): Pyrimidine metabolism
Organism: Macromonas bipunctata
31 reactions and 25 genes.
The model file names no subsystems; reactions are grouped by the subsystem or pathway that their identifiers have in BiGG, VMH, KEGG or MetaCyc, so a group may be only a fragment of its pathway.

reaction | equation | compartment | EC | gene rule | PMID
rxn00364_c0: ATP:CMP phosphotransferase | CMP + ATP + H+ <=> CDP + ADP | cytosol | 2.7.4.14, 2.7.4.25 | WP_101103053.1 | -
rxn06076_c0: 2'-Deoxycytidine diphosphate:oxidized-thioredoxin 2'-oxidoreductase | CDP + trdrd => H2O + dCDP + trdox | cytosol | 1.17.4.1 | WP_101102290.1 or WP_205758181.1 | -
rxn01673_c0: ATP:dCDP phosphotransferase | dCDP + ATP <=> dCTP + ADP | cytosol | 2.7.4.6 | WP_101101923.1 | -
rxn01219_c0: ATP:dCMP phosphotransferase | dCMP + ATP + H+ <=> ADP + dCDP | cytosol | 2.7.4.14, 2.7.4.25 | WP_101103053.1 | -
rxn05289_c0: NADPH:oxidized-thioredoxin oxidoreductase | NADPH + H+ + trdox <=> NADP + trdrd | cytosol | 1.6.4.5, 1.8.1.9 | WP_101102316.1 or WP_240592740.1 | -
rxn06075_c0: 2'-Deoxyuridine 5'-diphosphate:oxidized-thioredoxin 2'-oxidoreductase | UDP + trdrd => H2O + dUDP + trdox | cytosol | 1.17.4.1 | WP_101102290.1 or WP_205758181.1 | -
rxn01678_c0: ATP:dUDP phosphotransferase | dUDP + ATP <=> dUTP + ADP | cytosol | 2.7.4.6 | WP_101101923.1 | -
rxn01519_c0: dUTP nucleotidohydrolase | H2O + dUTP => PPi + 2 H+ + dUMP | cytosol | 3.6.1.19, 3.6.1.23 | WP_101102187.1 | -
rxn01517_c0: ATP:dUMP phosphotransferase | dUMP + ATP + H+ <=> ADP + dUDP | cytosol | 2.7.4.4, 2.7.4.9 | WP_101102140.1 | -
rxn01521_c0: 2'-Deoxyuridine 5'-monophosphate phosphohydrolase | H2O + dUMP => Deoxyuridine + Phosphate | cytosol | 3.1.3.5 | WP_101103081.1 or WP_101103081.1 or WP_101102695.1 or WP_101102786.1 or WP_101103440.1 | -
rxn01520_c0: 5,10-Methylenetetrahydrofolate:dUMP C-methyltransferase | 5-10-Methylenetetrahydrofolate + dUMP => dTMP + Dihydrofolate | cytosol | 2.1.1.45 | WP_101101062.1 | -
rxn01145_c0: Thymidylate 5'-phosphohydrolase | dTMP + H2O => Phosphate + Thymidine | cytosol | 3.1.3.35, 3.1.3.5 | WP_101102786.1 or WP_101103440.1 or WP_101102695.1 or WP_101103081.1 | -
rxn01146_c0: thymidine:phosphate deoxy-alpha-D-ribosyltransferase | Thymidine + Phosphate <=> Thymine + deoxyribose-1-phosphate | cytosol | 2.4.2.2, 2.4.2.4 | WP_101103810.1 | -
rxn01513_c0: ATP:dTMP phosphotransferase | ATP + H+ + dTMP <=> ADP + dTDP | cytosol | 2.7.4.12, 2.7.4.13, 2.7.4.9 | WP_101102140.1 | -
rxn01512_c0: ATP:dTDP phosphotransferase | ATP + dTDP <=> ADP + TTP | cytosol | 2.7.4.6 | WP_101101923.1 | -
rxn00409_c0: ATP:CDP phosphotransferase | ATP + CDP <=> ADP + CTP | cytosol | 2.7.4.6 | WP_101101923.1 | -
rxn00107_c0: ATP:2'-deoxy-5-hydroxymethylcytidine-5'-diphosphate phosphotransferase | 2'-Deoxy-5-hydroxymethylcytidine-5'-diphosphate + ATP => 2'-Deoxy-5-hydroxymethylcytidine-5'-triphosphate + ADP | cytosol | 2.7.4.6 | WP_101101923.1 | -
rxn01218_c0: 2'-Deoxycytidine 5'-monophosphate phosphohydrolase | H2O + dCMP => Deoxycytidine + Phosphate | cytosol | 3.1.3.-, 3.1.3.5 | WP_101103081.1 or WP_101102695.1 or WP_101102786.1 or WP_101103440.1 | -
rxn01362_c0: Orotidine-5'-phosphate:diphosphate phospho-alpha-D-ribosyl-transferase | PRPP + Orotate => PPi + H+ + Orotidylic acid | cytosol | 2.4.2.10 | WP_101103460.1 | -
rxn00710_c0: orotidine-5'-phosphate carboxy-lyase (UMP-forming) | Orotidylic acid + H+ => UMP + CO2 | cytosol | 4.1.1.23 | WP_205758207.1 | -
rxn00708_c0: Uridine 5'-monophosphate phosphohydrolase | H2O + UMP => Uridine + Phosphate | cytosol | 3.1.3.5 | WP_101102786.1 or WP_101103440.1 or WP_101102695.1 or WP_101103081.1 | -
rxn00119_c0: ATP:UMP phosphotransferase | ATP + H+ + UMP <=> ADP + UDP | cytosol | 2.7.4.14, 2.7.4.22, 2.7.4.4 | WP_101101745.1 | -
rxn01465_c0: (S)-Dihydroorotate amidohydrolase | H2O + S-Dihydroorotate <=> N-Carbamoyl-L-aspartate + H+ | cytosol | 3.5.2.3 | WP_101101343.1 or WP_101101500.1 | -
rxn00363_c0: Cytidine-5'-monophosphate phosphohydrolase | H2O + CMP => Cytidine + Phosphate | cytosol | 3.1.3.5, 3.1.3.91 | WP_101103081.1 or WP_101102695.1 or WP_101102786.1 or WP_101103440.1 | -
rxn00711_c0: UMP:diphosphate phospho-alpha-D-ribosyltransferase | Uracil + PRPP => PPi + H+ + UMP | cytosol | 2.4.2.9 | WP_101101347.1 | -
rxn00414_c0: hydrogen-carbonate:L-glutamine amido-ligase (ADP-forming, carbamate-phosphorylating) | H2O + 2 ATP + L-Glutamine + H2CO3 => 2 ADP + Phosphate + L-Glutamate + 2 H+ + Carbamoylphosphate | cytosol | 6.3.5.5 | WP_101101770.1 and WP_101101768.1 | -
rxn01018_c0: Carbamoyl-phosphate:L-aspartate carbamoyltransferase | L-Aspartate + Carbamoylphosphate => Phosphate + H+ + N-Carbamoyl-L-aspartate | cytosol | 2.1.3.2 | WP_101101345.1 | -
rxn00117_c0: ATP:UDP phosphotransferase | ATP + UDP <=> ADP + UTP | cytosol | 2.7.4.6 | WP_101101923.1 | -
rxn00412_c0: UTP:L-glutamine amido-ligase (ADP-forming) | H2O + ATP + L-Glutamine + UTP => ADP + Phosphate + L-Glutamate + CTP + 2 H+ | cytosol | 6.3.4.2 | WP_101101661.1 | -
rxn00410_c0: UTP:ammonia ligase(ADP-forming) | ATP + NH3 + UTP => ADP + Phosphate + CTP + 2 H+ | cytosol | 6.3.4.2 | WP_101101661.1 | -
rxn16149_c0: 3-hydroxypropionate:NADP+ oxidoreductase | Hydracrylic acid + NADP <=> 3-Oxopropanoate + NADPH + H+ | cytosol | 1.1.1.-, 1.1.1.298 | WP_101102923.1 | -